SRR9222242.asm1 (Gibbons-Lab/2021_microbiome_course_data): One carbon pool by folate
Organism: an organism or community that the file does not name
3 reactions and 2 genes.
The model file names no subsystems; reactions are grouped by the subsystem or pathway that their identifiers have in BiGG, VMH, KEGG or MetaCyc, so a group may be only a fragment of its pathway.

1. Dihydrofolate reductase (NAD+), EC 1.5.1.3
   7,8-Dihydrofolate + H+ + NADH → NAD+ + 5,6,7,8-Tetrahydrofolate  (cytosol)
   Genes: k141_20_23

2. Glycine cleavage complex, EC 2.1.2.10
   S Aminomethyldihydrolipoylprotein CH6NS2X + 5,6,7,8-Tetrahydrofolate → Dihydrolipolprotein H2S2X + 5,10-Methylenetetrahydrofolate + Ammonium  (cytosol)

3. FGFT_1
   N1-(5-Phospho-D-ribosyl)glycinamide + H2O + 5,10-Methenyltetrahydrofolate → N2-Formyl-N1-(5-phospho-D-ribosyl)glycinamide + 2 H+ + 5,6,7,8-Tetrahydrofolate  (cytosol)
   Genes: k141_108_23